One subsystem of Path2Models BMID000000142771, a genome-scale metabolic model of Helicobacter pylori Puno135: 13 reactions and 11 genes.
The model assigns no subsystems; reactions are grouped by the KEGG pathway of their KEGG reaction, so a group may be only a fragment of its pathway. Arrows are two-way because the pipeline did not curate directions.

1. ATP:L-aspartate 4-phosphotransferase, EC 2.7.2.4
   ATP + L-aspartate(1-) <-> 4-phosphonato-L-aspartic acid(2-) + ADP  (intracellular)
   Genes: HPPN135_06300

2. L-Aspartate-4-semialdehyde:NADP+ oxidoreductase (phosphorylating), EC 1.2.1.11
   H(+) + 4-phosphonato-L-aspartic acid(2-) + NADPH <-> L-aspartate 4-semialdehyde + NADP(+) + phosphate  (intracellular)
   Genes: HPPN135_06100

3. L-Homoserine:NAD+ oxidoreductase, EC 1.1.1.3
   H(+) + NADH(2-) + L-aspartate 4-semialdehyde <-> L-homoserine zwitterion + NAD(+)  (intracellular)
   Genes: HPPN135_04045

4. L-homoserine:NADP+ oxidoreductase, EC 1.1.1.3
   H(+) + L-aspartate 4-semialdehyde + NADPH <-> L-homoserine zwitterion + NADP(+)  (intracellular)
   Genes: HPPN135_04045

5. 2,3,4,5-Tetrahydrodipicolinate:NADP+ oxidoreductase, EC 1.3.1.26
   H(+) + NADPH + (S)-2,3-dihydrodipicolinate <-> (S)-2,3,4,5-tetrahydrodipicolinate(2-) + NADP(+)  (intracellular)
   Genes: HPPN135_02495

6. 2,3,4,5-Tetrahydrodipicolinate:NAD+ oxidoreductase, EC 1.3.1.26
   H(+) + NADH(2-) + (S)-2,3-dihydrodipicolinate <-> (S)-2,3,4,5-tetrahydrodipicolinate(2-) + NAD(+)  (intracellular)
   Genes: HPPN135_02495

7. Succinyl-CoA:2,3,4,5-tetrahydropyridine-2,6-dicarboxylate N-succinyltransferase, EC 2.3.1.117
   H2O + (S)-2,3,4,5-tetrahydrodipicolinate(2-) + succinyl-CoA(5-) <-> CoA + L-2-succinylamino-6-oxoheptanedioate(3-)  (intracellular)
   Genes: HPPN135_03100

8. L-aspartate-4-semialdehyde hydro-lyase [adding pyruvate and cyclizing; (2S,4S)-4-hydroxy-2,3,4,5-tetrahydrodipicolinate-forming], EC 4.3.3.-, 4.3.3.7
   pyruvate + L-aspartate 4-semialdehyde <-> H(+) + H2O + (4S)-4-hydroxy-2,3,4,5-tetrahydro-(2S)-dipicolinate  (intracellular)
   Genes: HPPN135_02220

9. UDP-N-acetylmuramoyl-L-alanyl-D-glutamyl-meso-2,6-diaminoheptanedioate:D-alanyl-D-alanine ligase(ADP-forming), EC 6.3.2.10, 6.3.2.15
   H(+) + UDP-N-acetylmuramoyl-L-alanyl-D-glutamyl-6-carboxy-L-lysyl-D-alanyl-D-alanine + ADP + phosphate <-> UDP-N-acetylmuramoyl-L-alanyl-D-gamma-glutamyl-meso-2,6-diaminoheptanedioate(4-) + ATP + D-alanyl-D-alanine  (intracellular)
   Genes: HPPN135_03645

10. UDP-N-acetylmuramoyl-L-alanyl-D-glutamate:(L)-meso-2,6-diaminoheptanedioate gamma-ligase (ADP-forming), EC 6.3.2.13
   H(+) + UDP-N-acetylmuramoyl-L-alanyl-D-gamma-glutamyl-meso-2,6-diaminoheptanedioate(4-) + ADP + phosphate <-> ATP + meso-2,6-diaminopimelic acid dizwitterion + UDP-N-acetylmuramoyl-L-alanyl-D-glutamate(4-)  (intracellular)
   Genes: HPPN135_07565

11. LL-2,6-Diaminoheptanedioate 2-epimerase, EC 5.1.1.7
   (2S,6S)-2,6-diaminopimelic acid dizwitterion <-> meso-2,6-diaminopimelic acid dizwitterion  (intracellular)
   Genes: HPPN135_02790

12. meso-2,6-diaminoheptanedioate carboxy-lyase (L-lysine-forming), EC 4.1.1.20
   H(+) + meso-2,6-diaminopimelic acid dizwitterion <-> CO(2) + L-lysinium(1+)  (intracellular)
   Genes: HPPN135_01495

13. N-Succinyl-LL-2,6-diaminoheptanedioate amidohydrolase, EC 3.5.1.18
   succinate(2-) + (2S,6S)-2,6-diaminopimelic acid dizwitterion <-> N-(3-carboxylatopropionyl)-LL-2,6-diaminopimelate(2-) + H2O  (intracellular)
   Genes: HPPN135_01085

Subsystem: Lysine biosynthesis